One subsystem of AGORA2 Escherichia coli ED1a, a genome-scale metabolic model of Escherichia coli ED1a, version 2.01: 17 reactions and 27 genes.

reaction | equation | compartment | EC | gene rule | PMID
5aizc decarboxylase | 5-amino-1-(5-phospho-D-ribosyl)imidazole-4-carboxylate + H+ => 5-amino-1-(5-phospho-D-ribosyl)imidazole + CO2 | cytosol | 4.1.1.21 | (ECED1_RS02695 and ECED1_RS02690) or ECED1_RS02690 or ECED1_RS02695 | -
5-Hydroxyisourate amidohydrolase | 5-Hydroxyisourate + H2O <=> 5-Hydroxy-2-oxo-4-ureido-2,5-dihydro-1H-imidazole-5-carboxylate + H+ | cytosol | - | WP_000126543.1 or ECED1_RS06125 | -
Adenosine Deaminase | Adenosine + H2O + H+ => Inosine + Ammonium | cytosol | 3.5.4.4 | ECED1_RS09225 or WP_000567470.1 | -
Purine-Nucleoside Phosphorylase (Inosine) | Inosine + phosphate <=> Hypoxanthine + alpha-D-Ribose 1-phosphate | cytosol | 2.4.2.1, 2.4.2.15 | ECED1_RS26460 or ECED1_RS14485 or (WP_000224879.1 or WP_000283874.1) | -
Purine-Nucleoside Phosphorylase (Deoxyinosine) | Deoxyinosine + phosphate <=> 2-Deoxy-D-ribose 1-phosphate + Hypoxanthine | cytosol | 2.4.2.1, 2.4.2.4 | ECED1_RS26460 or ECED1_RS14485 or (WP_000283874.1 or WP_000224879.1) | -
Purine-Nucleoside Phosphorylase (Deoxyadenosine) | 2-deoxyadenosine + phosphate <=> 2-Deoxy-D-ribose 1-phosphate + Adenine | cytosol | 2.4.2.1 | ECED1_RS26460 or ECED1_RS14485 or (WP_000283874.1 or WP_000224879.1) | -
Purine-Nucleoside Phosphorylase (Deoxyguanosine) | Deoxyguanosine + phosphate <=> 2-Deoxy-D-ribose 1-phosphate + Guanine | cytosol | 2.4.2.1, 2.4.2.4 | ECED1_RS26460 or ECED1_RS14485 or (WP_000224879.1 or WP_000283874.1) | -
Guanine Deaminase | Guanine + H2O + H+ => Ammonium + Xanthine | cytosol | 3.5.4.3 | (ECED1_RS16905 or WP_001295158.1) or (WP_000567470.1 or ECED1_RS09225) | -
Xanthine phosphoribosyltransferase, reversible | Diphosphate + Xanthosine 5-phosphate <=> 5-Phospho-alpha-D-ribose 1-diphosphate + Xanthine | cytosol | 2.4.2.22, 2.4.2.8 | ECED1_RS00690 or ECED1_RS01370 or WP_001291991.1 | -
Xanthine:NAD+ Oxidoreductase | H2O + NAD+ + Xanthine => H+ + NADH + Urate | cytosol | 1.17.1.4 | ECED1_RS16820 and ECED1_RS16830 and ECED1_RS16825 | -
Purine-Nucleoside Phosphorylase (Guanosine) | Guanosine + phosphate <=> Guanine + alpha-D-Ribose 1-phosphate | cytosol | 2.4.2.1, 2.4.2.15 | ECED1_RS26460 or ECED1_RS14485 or (WP_000224879.1 or WP_000283874.1) | -
Purine nucleoside:orthophosphate ribosyltransferase | Nebularine + phosphate <=> Purine + alpha-D-Ribose 1-phosphate | cytosol | - | WP_000224879.1 or WP_000283874.1 | -
adenosine hydrolase | Adenosine + H2O => Adenine + D-ribose | cytosol | 3.2.2.8 | ECED1_RS13220 or ECED1_RS00145 | -
allantoinase | Allantoin + H2O => allantoate + H+ | cytosol | 3.5.2.5 | ECED1_RS02640 | -
5-Nucleotidase (IMP) | H2O + IMP => Inosine + phosphate | cytosol | 3.1.3.5, 3.1.3.99 | ECED1_RS23420 or ECED1_RS02510 or WP_000226887.1 | -
ureidoglycolate dehydrogenase | NAD+ + (-)-Ureidoglycolate => H+ + NADH + Oxalureate | cytosol | 1.1.1.154 | (ECED1_RS02665 or WP_000703882.1 or WP_000214533.1) or (WP_000214533.1 or WP_000703882.1 or ECED1_RS02665) | -
(S)-urdglyc[c]:nad[c]P+ oxidoreductase | NADP+ + (-)-Ureidoglycolate <=> H+ + NADPH + Oxalureate | cytosol | 1.1.1.154 | (WP_000214533.1 or ECED1_RS02665 or WP_000703882.1) or (WP_000703882.1 or ECED1_RS02665 or WP_000214533.1) | -

Genes: ECED1_RS02695, ECED1_RS02690, WP_000126543.1, ECED1_RS06125, ECED1_RS09225, WP_000567470.1, ECED1_RS13220, ECED1_RS00145, ECED1_RS02640, ECED1_RS16905, WP_001295158.1, ECED1_RS23420, ECED1_RS02510, WP_000226887.1, WP_000224879.1, WP_000283874.1, ECED1_RS26460, ECED1_RS14485, ECED1_RS02665, WP_000703882.1, WP_000214533.1, ECED1_RS00690, ECED1_RS01370, WP_001291991.1, ECED1_RS16820, ECED1_RS16830, ECED1_RS16825

Subsystem: Purine catabolism